Valine, leucine, and isoleucine metabolism in Klebsiella pneumoniae subsp pneumoniae KPNIH7
Subsystem of AGORA2 Klebsiella pneumoniae subsp pneumoniae KPNIH7, a genome-scale metabolic model of Klebsiella pneumoniae subsp pneumoniae KPNIH7, version 2.01. It holds 37 reactions and 53 genes.
Reactions are grouped by the subsystem they have in other AGORA2 strains.

1. acyl-CoA dehydrogenase (Isobutiryl-CoA), EC 1.3.8.1
   2 isobutyryl-CoA(4-) + O2 => 2 2-Methylprop-2-enoyl-CoA + 2 H2O  (cytoplasm)
   Genes: KPNIH7_RS14150 or KPNIH7_RS26050

2. L-2-aminohexanedioate:L-cysteine:L-valine ligase (AMP-forming, valine-inverting)
   L-2-aminoadipate(1-) + 3 ATP + L-cysteine + H2O + L-valine <=> 3 AMP + delta(L-2-Aminoadipyl)-L-cysteinyl-D-valine + 3 H+ + 3 Diphosphate  (cytoplasm)
   Genes: WP_002916600.1

3. (2S)-alpha-Leucine 2,3-aminomutase
   L-leucine <=> (3R)-beta-Leucine  (cytoplasm)
   Genes: WP_002893882.1 or KPNIH7_RS22555

4. dihydroxy-acid dehydratase (2,3-dihydroxy-3-methylbutanoate), EC 4.2.1.9
   (R)-2,3-Dihydroxy-3-methylbutanoate => 3-methyl-2-oxobutanoate + H2O  (cytoplasm)
   Genes: 1094167.3.5257.peg

5. 3-methyl-2-oxobutanoate synthase, EC 2.3.3.13, 4.1.3.12
   3-Carboxy-3-hydroxy-4-methylpentanoate + CoA + H+ <=> 3-methyl-2-oxobutanoate + Acetyl-CoA + H2O  (cytoplasm)
   Genes: 1094167.3.2553.peg or 1094167.3.464.peg

6. Valine Transaminase, EC 2.6.1.42, 2.6.1.6
   2-Oxoglutarate + L-valine <=> 3-methyl-2-oxobutanoate + L-glutamate  (cytoplasm)
   Genes: 1094167.3.5258_18.peg

7. Valine-pyruvate aminotransferase, reversible, EC 2.6.1.66
   Pyruvate + L-valine <=> 3-methyl-2-oxobutanoate + L-alanine  (cytoplasm)
   Genes: 1094167.3.4372.peg

8. Isoleucine Transaminase, EC 2.6.1.42
   2-Oxoglutarate + L-isoleucine <=> 3-methyl-2-oxopentanoate + L-glutamate  (cytoplasm)
   Genes: 1094167.3.5258_18.peg

9. 2-oxoisovalerate dehydrogenase (acylating; 3-methyl-2-oxopentanoate), EC 1.2.1.25
   3-methyl-2-oxopentanoate + CoA + NAD+ => 2-methylbutanoyl-CoA(4-) + CO2 + NADH  (cytoplasm)

10. (S)-2-methylbutanoyl-CoA:oxygen 2,3-oxidoreductase, EC 1.3.8.1
   2 2-methylbutanoyl-CoA(4-) + O2 => 2 2-methylcrotonoyl-CoA(4-) + 2 H2O  (cytoplasm)
   Genes: KPNIH7_RS26050 or KPNIH7_RS14150

11. Leucine Transaminase, EC 2.6.1.42, 2.6.1.6, 2.6.1.67
   2-Oxoglutarate + L-leucine <=> 4-methyl-2-oxopentanoate + L-glutamate  (cytoplasm)
   Genes: 1094167.3.5258_18.peg

12. 2-oxoisovalerate dehydrogenase (acylating; 4-methyl-2-oxopentaoate), EC 1.2.1.25
   4-methyl-2-oxopentanoate + CoA + NAD+ <=> CO2 + Isovaleryl-CoA + NADH  (cytoplasm)

13. 3-Methylbutanoyl-CoA:(acceptor) 2,3-oxidoreductase, EC 1.3.8.4
   FAD + Isovaleryl-CoA <=> 3-methylbut-2-enoyl-CoA(4-) + FADH2  (cytoplasm)
   Genes: WP_004152018.1 or KPNIH7_RS26855 or WP_004151338.1 or KPNIH7_RS26845

14. 3 hydroxyisobutyrate dehydrogenase, EC 1.1.1.31
   3-hydroxy-2-methylpropanoate + NAD+ => 2-methyl-3-oxopropanoate + H+ + NADH  (cytoplasm)
   Genes: WP_004151610.1 or KPNIH7_RS22850 or KPNIH7_RS20715 or KPNIH7_RS06010 or WP_071526697.1 or WP_004151610.1

15. methylmalonate-semialdehyde dehydrogenase, EC 1.2.1.27
   2-methyl-3-oxopropanoate + CoA + NAD+ => CO2 + NADH + Propanoyl-CoA  (cytoplasm)
   Genes: KPNIH7_RS12645

16. (2R,3S)-3-methylmalate:NAD+ oxidoreductase
   D-erythro-3-Methylmalate + NAD+ => 2-Oxobutanoate + CO2 + NADH  (cytoplasm)
   Genes: 1094167.3.2552.peg

17. (S)-2-Aceto-2-hydroxybutanoate pyruvate-lyase (carboxylating), EC 2.2.1.6
   2-Oxobutanoate + Hydroxy ethyl Thiamin diphosphate <=> (S)-2-Aceto-2-hydroxybutanoate + Thiamine diphosphate  (cytoplasm)
   Genes: 1094167.3.2556_6.peg or 1094167.3.2557_7.peg or 1094167.3.3592_7.peg or 1094167.3.3593_6.peg or 1094167.3.5259_7.peg or 1094167.3.5260_6.peg

18. (S)-2-Aceto-2-hydroxybutanoate isomerase, EC 1.1.1.86, 5.4.99.3
   (S)-2-Aceto-2-hydroxybutanoate <=> (R)-3-Hydroxy-3-methyl-2-oxopentanoate  (cytoplasm)
   Genes: KPNIH7_RS01960 or WP_002883178.1 or KPNIH7_RS01960 or WP_002883178.1

19. (R)-2,3-Dihydroxy-3-methylpentanoate:NADP+ oxidoreductase, EC 1.1.1.86
   (R)-2,3-Dihydroxy-3-methylpentanoate + NADP+ <=> (R)-3-Hydroxy-3-methyl-2-oxopentanoate + H+ + NADPH  (cytoplasm)
   Genes: KPNIH7_RS01960 or WP_002883178.1 or KPNIH7_RS01960 or WP_002883178.1

20. ketol-acid reductoisomerase (2-Acetolactate), EC 1.1.1.86
   (S)-2-Aceto-2-hydroxybutanoate + H+ + NADPH <=> (R)-2,3-Dihydroxy-3-methylpentanoate + NADP+  (cytoplasm)
   Genes: 1094167.3.5254.peg

21. Dihydroxy-acid dehydratase (2,3-dihydroxy-3-methylpentanoate), EC 4.2.1.9
   (R)-2,3-Dihydroxy-3-methylpentanoate => 3-methyl-2-oxopentanoate + H2O  (cytoplasm)
   Genes: 1094167.3.5257.peg

22. pyruvatethiamin diphosphate acetaldehydetransferase, EC 2.2.1.6
   H+ + Pyruvate + Thiamine diphosphate => CO2 + Hydroxy ethyl Thiamin diphosphate  (cytoplasm)
   Genes: KPNIH7_RS22935 or ((KPNIH7_RS15100 or KPNIH7_RS10140 or KPNIH7_RS01930) and (WP_002888536.1 or KPNIH7_RS10145 or KPNIH7_RS15095 or KPNIH7_RS01935)) or KPNIH7_RS20690 or KPNIH7_RS14920 or WP_002915043.1 or WP_004151180.1 or KPNIH7_RS22935

23. 2-Acetolactate pyruvate-lyase (carboxylating), EC 2.2.1.6
   (S)-2-Acetolactate + Thiamine diphosphate <=> Hydroxy ethyl Thiamin diphosphate + Pyruvate  (cytoplasm)
   Genes: 1094167.3.2556_6.peg or 1094167.3.2557_7.peg or 1094167.3.3592_7.peg or 1094167.3.3593_6.peg or 1094167.3.5259_7.peg or 1094167.3.5260_6.peg

24. acetolactate synthase, EC 2.2.1.6
   H+ + 2 Pyruvate => (S)-2-Acetolactate + CO2  (cytoplasm)
   Genes: WP_002915043.1 or WP_004151180.1

25. (S)-2-Acetolactate isomerase, EC 5.4.99.3, 1.1.1.86
   (S)-2-Acetolactate <=> 2-Oxo-3-hydroxyisovalerate  (cytoplasm)
   Genes: 1094167.3.5254.peg

26. ketol-acid reductoisomerase (2,3-dihydroxy-3-methylbutanoate), EC 1.1.1.86
   (R)-2,3-Dihydroxy-3-methylbutanoate + NADP+ <=> 2-Oxo-3-hydroxyisovalerate + H+ + NADPH  (cytoplasm)
   Genes: 1094167.3.5254.peg

27. ketol-acid reductoisomerase (2,3-dihydroxy-3-methylbutanoate), EC 1.1.1.86
   (R)-2,3-Dihydroxy-3-methylbutanoate + NADP+ <=> (S)-2-Acetolactate + H+ + NADPH  (cytoplasm)
   Genes: 1094167.3.5254.peg

28. Lipoamide synthase, EC 1.2.4.1
   S-Acetyldihydrolipoamide + Thiamine diphosphate => Hydroxy ethyl Thiamin diphosphate + lipoamide  (cytoplasm)
   Genes: KPNIH7_RS14920

29. 3-isopropylmalate dehydrogenase (EC 1.1.1.85)
   3-Carboxy-2-hydroxy-4-methylpentanoate + NAD+ <=> 3-Carboxy-4-methyl-2-oxopentanoate + H+ + NADH  (cytoplasm)
   Genes: 1094167.3.2552.peg

30. 2-Oxo-4-methyl-3-carboxypentanoate decarboxylation, EC 1.1.1.85
   3-Carboxy-4-methyl-2-oxopentanoate + H+ => 4-methyl-2-oxopentanoate + CO2  (cytoplasm)

31. 3-isopropylmalate dehydratase, EC 4.2.1.33
   3-Carboxy-2-hydroxy-4-methylpentanoate <=> 2-Isopropylmaleate + H2O  (cytoplasm)
   Genes: 1094167.3.2550_16.peg or 1094167.3.2551_15.peg

32. 2-isopropylmalate hydratase, EC 4.2.1.33
   2-Isopropylmaleate + H2O <=> 3-Carboxy-3-hydroxy-4-methylpentanoate  (cytoplasm)
   Genes: 1094167.3.2550_16.peg or 1094167.3.2551_15.peg

33. 2-Methylacetyl-CoA thiolase, EC 2.3.1.16
   2-methylacetoacetyl-CoA(4-) + CoA => Acetyl-CoA + Propanoyl-CoA  (cytoplasm)
   Genes: KPNIH7_RS13585 or WP_004151639.1 or KPNIH7_RS06005 or KPNIH7_RS18755 or KPNIH7_RS22855 or KPNIH7_RS20720

34. (2R,3S)-2-methylmalyl-CoA hydro-lyase (2-methylfumaryl-CoA-forming)
   L-erythro-3-Methylmalyl-CoA <=> H2O + H+ + Mesaconyl-CoA  (cytoplasm)
   Genes: KPNIH7_RS06010 or KPNIH7_RS22850

35. methylmalonate-semialdehyde dehydrogenase (propanol), EC 1.2.1.27
   CoA + NAD+ + Propanal => H+ + NADH + Propanoyl-CoA  (cytoplasm)
   Genes: KPNIH7_RS18490

36. methylmalonate-semialdehyde dehydrogenase (malonic semialdehyde), EC 1.2.1.27
   CoA + 3-oxopropanoate + NAD+ => Acetyl-CoA + CO2 + NADH  (cytoplasm)
   Genes: KPNIH7_RS12645

37. 3-oxoacid CoA-transferase (Succinyl-CoA: acetoacetate), EC 2.8.3.5
   Acetoacetate + Succinyl-CoA => Acetoacetyl-CoA + Succinate  (cytoplasm)
   Genes: KPNIH7_RS20725 or KPNIH7_RS20730